# Cardiolipin Biosynthesis CL(14:0/i-16:0/a-17:0/24:0) (SMP0278072)

Organism: Mus musculus
Category: Metabolite Pathway / Metabolic

## Summary
Cardiolipin (CL) is an important component of the inner mitochondrial membrane where it constitutes about 20% of the total lipid composition. It is essential for the optimal function of numerous enzymes that are involved in mitochondrial energy metabolism (Wikipedia). Cardiolipin biosynthesis occurs mainly in the mitochondria, but there also exists an alternative synthesis route for CDP-diacylglycerol that takes place in the endoplasmic reticulum. This second route may supplement this pathway. All membrane-localized enzymes are coloured dark green in the image. First, dihydroxyacetone phosphate (or glycerone phosphate) from glycolysis is used by the cytosolic enzyme glycerol-3-phosphate dehydrogenase [NAD(+)] to synthesize sn-glycerol 3-phosphate. Second, the mitochondrial outer membrane enzyme glycerol-3-phosphate acyltransferase esterifies an acyl-group to the sn-1 position of sn-glycerol 3-phosphate to form 1-acyl-sn-glycerol 3-phosphate (lysophosphatidic acid or LPA). Third, the enzyme 1-acyl-sn-glycerol-3-phosphate acyltransferase converts LPA into phosphatidic acid (PA or 1,2-diacyl-sn-glycerol 3-phosphate) by esterifying an acyl-group to the sn-2 position of the glycerol backbone. PA is then transferred to the inner mitochondrial membrane to continue cardiolipin synthesis. Fourth, magnesium-dependent phosphatidate cytidylyltransferase catalyzes the conversion of PA into CDP-diacylglycerol. Fifth, CDP-diacylglycerol--glycerol-3-phosphate 3-phosphatidyltransferase synthesizes phosphatidylglycerophosphate (PGP). Sixth, phosphatidylglycerophosphatase and protein-tyrosine phosphatase dephosphorylates PGP to form phosphatidylglycerol (PG). Last, cardiolipin synthase catalyzes the synthesis of cardiolipin by transferring a phosphatidyl group from a second CDP-diacylglycerol to PG. It requires a divalent metal cation cofactor.

## References
PMID 3027100, PMID 3755721, PMID 3015943, PMID 1721057, PMID 16682971, PMID 16141072